Nitrogen metabolism in Leuconostoc gelidum (strain JB7)
Subsystem of Path2Models BMID000000142171, a genome-scale metabolic model of Leuconostoc gelidum (strain JB7). It holds 2 reactions and 2 genes.
The model assigns no subsystems; reactions are grouped by the KEGG pathway of their KEGG reaction, so a group may be only a fragment of its pathway. Arrows are two-way because the pipeline did not curate directions.

reaction | equation | compartment | EC | gene rule | PMID
L-Glutamate:ammonia ligase (ADP-forming) | H(+) + L-glutamine zwitterion + ADP + phosphate <=> NH4(+) + ATP + L-glutamate | intracellular | 6.3.1.2 | glnA [C269_03750] | -
carbonate hydro-lyase (carbon-dioxide-forming) | H(+) + bicarbonate <=> CO(2) + H2O | intracellular | 1.6.5.4, 4.2.1.1 | C269_RS08585 [C269_08495] | -